N-glycan degradation in Clostridium hathewayi WAL 18680
Subsystem of AGORA2 Clostridium hathewayi WAL 18680, a genome-scale metabolic model of Clostridium hathewayi WAL 18680, version 2.01. It holds 8 reactions and 46 genes.

1. 1-beta-Aspartyl-N-acetyl-D-glucosaminylamine L-asparaginohydrolase (AAGAAH)
   N4-(Acetyl-Beta-D-Glucosaminyl)Asparagine + H2O <-> N-acetyl-D-glucosamine + L-asparagine  (cytosol)
   Genes: WP_006781621.1

2. CMP-N-acetylneuraminate:alpha-N-acetylneuraminyl-2,3-beta-D-galactoside alpha-2,8-N-acetylneuraminyltransferase (ANANBGANANT)
   CMP-N-acetyl-beta-neuraminate(2-) + alpha-N-acetylneuraminosyl-(2->3)-beta-D-galactosyl-(1->4)-beta-D-glucosylceramide(1-) <-> CMP + GD3 + H+  (cytosol)
   Genes: HMPREF9473_RS05675

3. CMP-N-acetylneuraminate:alpha-N-acetylneuraminyl-2,3-beta-D-galactoside alpha-2,8-N-acetylneuraminyltransferase (ANANGAANT)
   alpha-N-Acetylneuraminyl-2,3-beta-D-galactosyl-R + CMP-N-acetyl-beta-neuraminate(2-) <-> alpha-N-Acetylneuraminyl-2,8-alpha-N-acetylneuraminyl-2,3-beta-D- galactosyl-R + CMP + H+  (cytosol)
   Genes: HMPREF9473_RS05675

4. Acylneuraminyl hydrolase (ANH)
   N-acetylneuraminate + GT1b <-> GQ1 + H2O  (cytosol)
   Genes: HMPREF9473_RS22015 or HMPREF9473_RS18400 or HMPREF9473_RS23845 or WP_006780880.1 or HMPREF9473_RS00855 or HMPREF9473_RS24580 or HMPREF9473_RS01000 or WP_006781570.1 or WP_006779057.1 or HMPREF9473_RS20160 or HMPREF9473_RS22130 or HMPREF9473_RS05410 or WP_050810094.1 or HMPREF9473_RS01005 or WP_006782791.1 or HMPREF9473_RS17740 or WP_006778179.1 or WP_006781458.1 or HMPREF9473_RS02870 or WP_006782940.1 or HMPREF9473_RS17195 or WP_006778555.1 or HMPREF9473_RS16635 or WP_006778178.1 or HMPREF9473_RS05070 or WP_006782428.1 or HMPREF9473_RS14460 or HMPREF9473_RS17205 or WP_006782063.1

5. Acylneuraminyl hydrolase (ANMNLH)
   N-acetylneuraminate + D-galactosyl-N-acylsphingosine + H+ <-> N-Acetylneuraminyl-Galactosylceramide + H2O  (cytosol)
   Genes: HMPREF9473_RS05070 or WP_006778178.1 or HMPREF9473_RS16635 or WP_006778555.1 or WP_006782940.1 or HMPREF9473_RS17195 or WP_006782063.1 or HMPREF9473_RS17205 or HMPREF9473_RS14460 or WP_006782428.1 or WP_006782791.1 or HMPREF9473_RS17740 or WP_006778179.1 or HMPREF9473_RS01005 or WP_050810094.1 or HMPREF9473_RS05410 or HMPREF9473_RS02870 or WP_006781458.1 or HMPREF9473_RS20160 or WP_006779057.1 or WP_006781570.1 or HMPREF9473_RS22130 or HMPREF9473_RS23845 or HMPREF9473_RS18400 or HMPREF9473_RS22015 or HMPREF9473_RS01000 or HMPREF9473_RS24580 or HMPREF9473_RS00855 or WP_006780880.1

6. beta-D-mannoside mannohydrolase (BDMMH)
   beta-D-Mannoside + H2O <-> D-Mannose + ROH  (cytosol)
   Genes: HMPREF9473_RS01615 or HMPREF9473_RS05405

7. D-Glucoside glucohydrolase (DGGH), EC 3.2.1.20, 3.2.1.22
   D-Glucoside + H2O <-> D-glucose + ROH  (cytosol)
   Genes: HMPREF9473_RS05405 or HMPREF9473_RS01615

8. D-Galactosyl-N-acetyl-D-galactosaminyl-(N-acetylneuraminyl)-D- galactosyl-D-glucosylceramide galactohydrolase (GAGDGGCGH)
   ganglioside GM1 + H2O <-> N-Acetyl-D-galactosaminyl-1,4-beta-N-acetylneuraminyl-2,3-alpha-D- galactosyl-1,4-beta-D-glucosylceramide + D-Galactose  (cytosol)
   Genes: HMPREF9473_RS06040 or WP_006778554.1 or HMPREF9473_RS14505 or HMPREF9473_RS15995 or WP_006780889.1 or WP_006779184.1 or HMPREF9473_RS23660 or HMPREF9473_RS22005 or HMPREF9473_RS10155 or HMPREF9473_RS03910 or HMPREF9473_RS14480 or HMPREF9473_RS05060 or HMPREF9473_RS02865

Genes: WP_006781621.1, HMPREF9473_RS05675, HMPREF9473_RS22015, HMPREF9473_RS18400, HMPREF9473_RS23845, WP_006780880.1, HMPREF9473_RS00855, HMPREF9473_RS24580, HMPREF9473_RS01000, WP_006781570.1, WP_006779057.1, HMPREF9473_RS20160, HMPREF9473_RS22130, HMPREF9473_RS05410, WP_050810094.1, HMPREF9473_RS01005, WP_006782791.1, HMPREF9473_RS17740, WP_006778179.1, WP_006781458.1, HMPREF9473_RS02870, WP_006782940.1, HMPREF9473_RS17195, WP_006778555.1, HMPREF9473_RS16635, WP_006778178.1, HMPREF9473_RS05070, WP_006782428.1, HMPREF9473_RS14460, HMPREF9473_RS17205, WP_006782063.1, HMPREF9473_RS01615, HMPREF9473_RS05405, HMPREF9473_RS06040, WP_006778554.1, HMPREF9473_RS14505, HMPREF9473_RS15995, WP_006780889.1, WP_006779184.1, HMPREF9473_RS23660, HMPREF9473_RS22005, HMPREF9473_RS10155, HMPREF9473_RS03910, HMPREF9473_RS14480, HMPREF9473_RS05060, HMPREF9473_RS02865